Pathway: Metabolic pathways - Flagellimonas sp. HMM57 (part 1 of 6)
KEGG pathway flg01100
Organism: Flagellimonas sp. HMM57 (Prokaryotes > Bacteria > Bacteroidota > Flagellimonas)
The steps and any description are KEGG's general ones. This genome's genes are matched to them by orthology.
Class: Pathway map

## Fatty acid biosynthesis, elongation (module M00083, complete in this genome)
1) Acetyl-[acyl-carrier protein] + Malonyl-[acyl-carrier protein] <=> Acetoacetyl-[acp]. Acetyl-[acyl-carrier protein] + Malonyl-[acyl-carrier protein] <=> Acetoacetyl-[acp] + CO2 + Acyl-carrier protein (R04355, EC 2.3.1.179, 2.3.1.41). Catalysed by 3-oxoacyl-[acyl-carrier-protein] synthase I: LV716_16225; 3-oxoacyl-[acyl-carrier-protein] synthase II: fabF (LV716_08590).
2) Acetoacetyl-[acp] <=> (3R)-3-Hydroxybutanoyl-[acyl-carrier protein]. (3R)-3-Hydroxybutanoyl-[acyl-carrier protein] + NADP+ <=> Acetoacetyl-[acp] + NADPH + H+ (R04533, EC 1.1.1.100). Catalysed by 3-oxoacyl-[acyl-carrier protein] reductase: LV716_03035, LV716_06415, LV716_11650, fabG (LV716_16905).
3) (3R)-3-Hydroxybutanoyl-[acyl-carrier protein] <=> But-2-enoyl-[acyl-carrier protein]. (3R)-3-Hydroxybutanoyl-[acyl-carrier protein] <=> But-2-enoyl-[acyl-carrier protein] + H2O (R04428, EC 4.2.1.59). Catalysed by 3-hydroxyacyl-[acyl-carrier-protein] dehydratase: LV716_16220; UDP-3-O-[3-hydroxymyristoyl] N-acetylglucosamine deacetylase / 3-hydroxyacyl-[acyl-carrier-protein] dehydratase: LV716_16930.
4) But-2-enoyl-[acyl-carrier protein] <=> Butyryl-[acp]. Butyryl-[acp] + NAD+ <=> But-2-enoyl-[acyl-carrier protein] + NADH + H+ (R04429, EC 1.3.1.9). Catalysed by enoyl-[acyl-carrier protein] reductase I: LV716_15230; enoyl-[acyl-carrier protein] reductase II: LV716_00825. Alternatively: Butyryl-[acp] + NADP+ <=> But-2-enoyl-[acyl-carrier protein] + NADPH + H+ (R04430, EC 1.3.1.10). Catalysed by enoyl-[acyl-carrier protein] reductase I: LV716_15230.
5) Butyryl-[acp] + Malonyl-[acyl-carrier protein] <=> 3-Oxohexanoyl-[acp]. Butyryl-[acp] + Malonyl-[acyl-carrier protein] <=> 3-Oxohexanoyl-[acp] + CO2 + Acyl-carrier protein (R04952, EC 2.3.1.179, 2.3.1.41). Catalysed by 3-oxoacyl-[acyl-carrier-protein] synthase I: LV716_16225; 3-oxoacyl-[acyl-carrier-protein] synthase II: fabF.
6) 3-Oxohexanoyl-[acp] <=> (3R)-3-Hydroxyhexanoyl-[acyl-carrier protein]. (3R)-3-Hydroxyhexanoyl-[acyl-carrier protein] + NADP+ <=> 3-Oxohexanoyl-[acp] + NADPH + H+ (R04953, EC 1.1.1.100). Catalysed by 3-oxoacyl-[acyl-carrier protein] reductase: LV716_03035, LV716_06415, LV716_11650, fabG.
7) (3R)-3-Hydroxyhexanoyl-[acyl-carrier protein] <=> trans-Hex-2-enoyl-[acp]. (3R)-3-Hydroxyhexanoyl-[acyl-carrier protein] <=> trans-Hex-2-enoyl-[acp] + H2O (R04954, EC 4.2.1.59). Catalysed by 3-hydroxyacyl-[acyl-carrier-protein] dehydratase: LV716_16220; UDP-3-O-[3-hydroxymyristoyl] N-acetylglucosamine deacetylase / 3-hydroxyacyl-[acyl-carrier-protein] dehydratase: LV716_16930.
8) trans-Hex-2-enoyl-[acp] <=> Hexanoyl-[acp]. Hexanoyl-[acp] + NAD+ <=> trans-Hex-2-enoyl-[acp] + NADH + H+ (R04955, EC 1.3.1.9). Catalysed by enoyl-[acyl-carrier protein] reductase I: LV716_15230; enoyl-[acyl-carrier protein] reductase II: LV716_00825. Alternatively: Hexanoyl-[acp] + NADP+ <=> trans-Hex-2-enoyl-[acp] + NADPH + H+ (R04956, EC 1.3.1.10). Catalysed by enoyl-[acyl-carrier protein] reductase I: LV716_15230.
9) Hexanoyl-[acp] + Malonyl-[acyl-carrier protein] <=> 3-Oxooctanoyl-[acp]. Hexanoyl-[acp] + Malonyl-[acyl-carrier protein] <=> 3-Oxooctanoyl-[acp] + CO2 + Acyl-carrier protein (R04957, EC 2.3.1.179, 2.3.1.41). Catalysed by 3-oxoacyl-[acyl-carrier-protein] synthase I: LV716_16225; 3-oxoacyl-[acyl-carrier-protein] synthase II: fabF.
10) 3-Oxooctanoyl-[acp] <=> (3R)-3-Hydroxyoctanoyl-[acyl-carrier protein]. (3R)-3-Hydroxyoctanoyl-[acyl-carrier protein] + NADP+ <=> 3-Oxooctanoyl-[acp] + NADPH + H+ (R04536, EC 1.1.1.100). Catalysed by 3-oxoacyl-[acyl-carrier protein] reductase: LV716_03035, LV716_06415, LV716_11650, fabG.
11) (3R)-3-Hydroxyoctanoyl-[acyl-carrier protein] <=> trans-Oct-2-enoyl-[acp]. (3R)-3-Hydroxyoctanoyl-[acyl-carrier protein] <=> trans-Oct-2-enoyl-[acp] + H2O (R04537, EC 4.2.1.59). Catalysed by 3-hydroxyacyl-[acyl-carrier-protein] dehydratase: LV716_16220; UDP-3-O-[3-hydroxymyristoyl] N-acetylglucosamine deacetylase / 3-hydroxyacyl-[acyl-carrier-protein] dehydratase: LV716_16930.
12) trans-Oct-2-enoyl-[acp] <=> Octanoyl-[acp]. Octanoyl-[acp] + NAD+ <=> trans-Oct-2-enoyl-[acp] + NADH + H+ (R04958, EC 1.3.1.9). Catalysed by enoyl-[acyl-carrier protein] reductase I: LV716_15230; enoyl-[acyl-carrier protein] reductase II: LV716_00825. Alternatively: Octanoyl-[acp] + NADP+ <=> trans-Oct-2-enoyl-[acp] + NADPH + H+ (R04959, EC 1.3.1.10). Catalysed by enoyl-[acyl-carrier protein] reductase I: LV716_15230.
13) Octanoyl-[acp] + Malonyl-[acyl-carrier protein] <=> 3-Oxodecanoyl-[acp]. Octanoyl-[acp] + Malonyl-[acyl-carrier protein] <=> 3-Oxodecanoyl-[acp] + CO2 + Acyl-carrier protein (R04960, EC 2.3.1.179, 2.3.1.41). Catalysed by 3-oxoacyl-[acyl-carrier-protein] synthase I: LV716_16225; 3-oxoacyl-[acyl-carrier-protein] synthase II: fabF.
14) 3-Oxodecanoyl-[acp] <=> (3R)-3-Hydroxydecanoyl-[acyl-carrier protein]. (3R)-3-Hydroxydecanoyl-[acyl-carrier protein] + NADP+ <=> 3-Oxodecanoyl-[acp] + NADPH (R04534, EC 1.1.1.100). Catalysed by 3-oxoacyl-[acyl-carrier protein] reductase: LV716_03035, LV716_06415, LV716_11650, fabG.
15) (3R)-3-Hydroxydecanoyl-[acyl-carrier protein] <=> trans-Dec-2-enoyl-[acp]. (3R)-3-Hydroxydecanoyl-[acyl-carrier protein] <=> trans-Dec-2-enoyl-[acp] + H2O (R04535, EC 4.2.1.59). Catalysed by 3-hydroxyacyl-[acyl-carrier-protein] dehydratase: LV716_16220; UDP-3-O-[3-hydroxymyristoyl] N-acetylglucosamine deacetylase / 3-hydroxyacyl-[acyl-carrier-protein] dehydratase: LV716_16930.
16) trans-Dec-2-enoyl-[acp] <=> Decanoyl-[acp]. Decanoyl-[acp] + NAD+ <=> trans-Dec-2-enoyl-[acp] + NADH + H+ (R04961, EC 1.3.1.9). Catalysed by enoyl-[acyl-carrier protein] reductase I: LV716_15230; enoyl-[acyl-carrier protein] reductase II: LV716_00825. Alternatively: Decanoyl-[acp] + NADP+ <=> trans-Dec-2-enoyl-[acp] + NADPH + H+ (R04962, EC 1.3.1.10). Catalysed by enoyl-[acyl-carrier protein] reductase I: LV716_15230.
17) Decanoyl-[acp] + Malonyl-[acyl-carrier protein] <=> 3-Oxododecanoyl-[acp]. Decanoyl-[acp] + Malonyl-[acyl-carrier protein] <=> 3-Oxododecanoyl-[acp] + CO2 + Acyl-carrier protein (R04963, EC 2.3.1.179, 2.3.1.41). Catalysed by 3-oxoacyl-[acyl-carrier-protein] synthase I: LV716_16225; 3-oxoacyl-[acyl-carrier-protein] synthase II: fabF.
18) 3-Oxododecanoyl-[acp] <=> (3R)-3-Hydroxydodecanoyl-[acyl-carrier protein]. (3R)-3-Hydroxydodecanoyl-[acyl-carrier protein] + NADP+ <=> 3-Oxododecanoyl-[acp] + NADPH + H+ (R04964, EC 1.1.1.100). Catalysed by 3-oxoacyl-[acyl-carrier protein] reductase: LV716_03035, LV716_06415, LV716_11650, fabG.
19) (3R)-3-Hydroxydodecanoyl-[acyl-carrier protein] <=> trans-Dodec-2-enoyl-[acp]. (3R)-3-Hydroxydodecanoyl-[acyl-carrier protein] <=> trans-Dodec-2-enoyl-[acp] + H2O (R04965, EC 4.2.1.59). Catalysed by 3-hydroxyacyl-[acyl-carrier-protein] dehydratase: LV716_16220; UDP-3-O-[3-hydroxymyristoyl] N-acetylglucosamine deacetylase / 3-hydroxyacyl-[acyl-carrier-protein] dehydratase: LV716_16930.
20) trans-Dodec-2-enoyl-[acp] <=> Dodecanoyl-[acyl-carrier protein]. Dodecanoyl-[acyl-carrier protein] + NAD+ <=> trans-Dodec-2-enoyl-[acp] + NADH + H+ (R04724, EC 1.3.1.9). Catalysed by enoyl-[acyl-carrier protein] reductase I: LV716_15230; enoyl-[acyl-carrier protein] reductase II: LV716_00825. Alternatively: Dodecanoyl-[acyl-carrier protein] + NADP+ <=> trans-Dodec-2-enoyl-[acp] + NADPH + H+ (R04725, EC 1.3.1.10). Catalysed by enoyl-[acyl-carrier protein] reductase I: LV716_15230.
21) Dodecanoyl-[acyl-carrier protein] + Malonyl-[acyl-carrier protein] <=> 3-Oxotetradecanoyl-[acp]. Dodecanoyl-[acyl-carrier protein] + Malonyl-[acyl-carrier protein] <=> 3-Oxotetradecanoyl-[acp] + CO2 + Acyl-carrier protein (R04726, EC 2.3.1.179, 2.3.1.41). Catalysed by 3-oxoacyl-[acyl-carrier-protein] synthase I: LV716_16225; 3-oxoacyl-[acyl-carrier-protein] synthase II: fabF.
22) 3-Oxotetradecanoyl-[acp] <=> (3R)-3-Hydroxytetradecanoyl-[acyl-carrier protein]. (3R)-3-Hydroxytetradecanoyl-[acyl-carrier protein] + NADP+ <=> 3-Oxotetradecanoyl-[acp] + NADPH + H+ (R04566, EC 1.1.1.100). Catalysed by 3-oxoacyl-[acyl-carrier protein] reductase: LV716_03035, LV716_06415, LV716_11650, fabG.
23) (3R)-3-Hydroxytetradecanoyl-[acyl-carrier protein] <=> trans-Tetradec-2-enoyl-[acp]. (3R)-3-Hydroxytetradecanoyl-[acyl-carrier protein] <=> trans-Tetradec-2-enoyl-[acp] + H2O (R04568, EC 4.2.1.59). Catalysed by 3-hydroxyacyl-[acyl-carrier-protein] dehydratase: LV716_16220; UDP-3-O-[3-hydroxymyristoyl] N-acetylglucosamine deacetylase / 3-hydroxyacyl-[acyl-carrier-protein] dehydratase: LV716_16930.
24) trans-Tetradec-2-enoyl-[acp] <=> Tetradecanoyl-[acp]. Tetradecanoyl-[acp] + NAD+ <=> trans-Tetradec-2-enoyl-[acp] + NADH + H+ (R04966, EC 1.3.1.9). Catalysed by enoyl-[acyl-carrier protein] reductase I: LV716_15230; enoyl-[acyl-carrier protein] reductase II: LV716_00825. Alternatively: Tetradecanoyl-[acp] + NADP+ <=> trans-Tetradec-2-enoyl-[acp] + NADPH + H+ (R04967, EC 1.3.1.10). Catalysed by enoyl-[acyl-carrier protein] reductase I: LV716_15230.
25) Tetradecanoyl-[acp] + Malonyl-[acyl-carrier protein] <=> 3-Oxohexadecanoyl-[acp]. Tetradecanoyl-[acp] + Malonyl-[acyl-carrier protein] <=> 3-Oxohexadecanoyl-[acp] + CO2 + Acyl-carrier protein (R04968, EC 2.3.1.179, 2.3.1.41). Catalysed by 3-oxoacyl-[acyl-carrier-protein] synthase I: LV716_16225; 3-oxoacyl-[acyl-carrier-protein] synthase II: fabF.
26) 3-Oxohexadecanoyl-[acp] <=> (3R)-3-Hydroxypalmitoyl-[acyl-carrier protein]. (3R)-3-Hydroxypalmitoyl-[acyl-carrier protein] + NADP+ <=> 3-Oxohexadecanoyl-[acp] + NADPH + H+ (R04543, EC 1.1.1.100). Catalysed by 3-oxoacyl-[acyl-carrier protein] reductase: LV716_03035, LV716_06415, LV716_11650, fabG.
27) (3R)-3-Hydroxypalmitoyl-[acyl-carrier protein] <=> trans-Hexadec-2-enoyl-[acp]. (3R)-3-Hydroxypalmitoyl-[acyl-carrier protein] <=> trans-Hexadec-2-enoyl-[acp] + H2O (R04544, EC 4.2.1.59). Catalysed by 3-hydroxyacyl-[acyl-carrier-protein] dehydratase: LV716_16220; UDP-3-O-[3-hydroxymyristoyl] N-acetylglucosamine deacetylase / 3-hydroxyacyl-[acyl-carrier-protein] dehydratase: LV716_16930.
28) trans-Hexadec-2-enoyl-[acp] <=> Hexadecanoyl-[acp]. Hexadecanoyl-[acp] + NAD+ <=> trans-Hexadec-2-enoyl-[acp] + NADH + H+ (R04969, EC 1.3.1.9). Catalysed by enoyl-[acyl-carrier protein] reductase I: LV716_15230; enoyl-[acyl-carrier protein] reductase II: LV716_00825. Alternatively: Hexadecanoyl-[acp] + NADP+ <=> trans-Hexadec-2-enoyl-[acp] + NADPH + H+ (R04970, EC 1.3.1.10). Catalysed by enoyl-[acyl-carrier protein] reductase I: LV716_15230.

## Pentose phosphate pathway (Pentose phosphate cycle) (module M00004, complete in this genome)
1) beta-D-Glucose 6-phosphate <=> D-Glucono-1,5-lactone 6-phosphate. beta-D-Glucose 6-phosphate + NADP+ <=> D-Glucono-1,5-lactone 6-phosphate + NADPH + H+ (R02736, EC 1.1.1.363, 1.1.1.49). Catalysed by glucose-6-phosphate 1-dehydrogenase: zwf (LV716_14800). Alternatively: beta-D-Glucose 6-phosphate + NAD+ <=> D-Glucono-1,5-lactone 6-phosphate + NADH + H+ (R10907, EC 1.1.1.363). Catalysed by glucose-6-phosphate 1-dehydrogenase: zwf.
2) D-Glucono-1,5-lactone 6-phosphate <=> 6-Phospho-D-gluconate. D-Glucono-1,5-lactone 6-phosphate + H2O <=> 6-Phospho-D-gluconate (R02035, EC 3.1.1.31). Catalysed by 6-phosphogluconolactonase: pgl (LV716_14805); 6-phosphogluconolactonase: LV716_06785, LV716_10805.
3) 6-Phospho-D-gluconate <=> D-Ribulose 5-phosphate. 6-Phospho-D-gluconate + NADP+ <=> D-Ribulose 5-phosphate + CO2 + NADPH + H+ (R01528, EC 1.1.1.44). Catalysed by 6-phosphogluconate dehydrogenase: gndA (LV716_14795). Alternatively: 6-Phospho-D-gluconate + NAD+ <=> D-Ribulose 5-phosphate + CO2 + NADH + H+ (R10221, EC 1.1.1.343). Catalysed by 6-phosphogluconate dehydrogenase: gndA.
4) D-Ribulose 5-phosphate <=> D-Xylulose 5-phosphate (R01529, EC 5.1.3.1). Catalysed by ribulose-phosphate 3-epimerase: rpe (LV716_02955).
5) From the product of step 3: D-Ribulose 5-phosphate <=> D-Ribose 5-phosphate. D-Ribose 5-phosphate <=> D-Ribulose 5-phosphate (R01056, EC 5.3.1.6). Catalysed by ribose 5-phosphate isomerase B: rpiB (LV716_07695).
6) D-Ribose 5-phosphate + D-Xylulose 5-phosphate <=> Sedoheptulose 7-phosphate + D-Glyceraldehyde 3-phosphate. Sedoheptulose 7-phosphate + D-Glyceraldehyde 3-phosphate <=> D-Ribose 5-phosphate + D-Xylulose 5-phosphate (R01641, EC 2.2.1.1). Catalysed by transketolase: LV716_01110, LV716_01115.
7) Sedoheptulose 7-phosphate + D-Glyceraldehyde 3-phosphate <=> D-Erythrose 4-phosphate + D-Fructose 6-phosphate (R08575, EC 2.2.1.2). Catalysed by transaldolase: fsa (LV716_15405).
8) D-Erythrose 4-phosphate + D-Xylulose 5-phosphate <=> D-Fructose 6-phosphate + D-Glyceraldehyde 3-phosphate. D-Fructose 6-phosphate + D-Glyceraldehyde 3-phosphate <=> D-Erythrose 4-phosphate + D-Xylulose 5-phosphate (R01067, EC 2.2.1.1). Catalysed by transketolase: LV716_01110, LV716_01115.
9) D-Fructose 6-phosphate <=> alpha-D-Glucose 6-phosphate. alpha-D-Glucose 6-phosphate <=> D-Fructose 6-phosphate (R13199, EC 5.3.1.9). Catalysed by glucose-6-phosphate isomerase: pgi (LV716_09150).
10) alpha-D-Glucose 6-phosphate <=> beta-D-Glucose 6-phosphate (R02739, EC 5.3.1.9). Catalysed by glucose-6-phosphate isomerase: pgi.

## Citrate cycle (TCA cycle, Krebs cycle) (module M00009, complete in this genome)
1) Acetyl-CoA + Oxaloacetate <=> Citrate. Citrate + CoA <=> Acetyl-CoA + H2O + Oxaloacetate (R00351, EC 2.3.3.1). Catalysed by citrate synthase: LV716_11955.
2) Citrate <=> Isocitrate. Citrate <=> cis-Aconitate + H2O (R01325, EC 4.2.1.3). Catalysed by aconitate hydratase A / 2-methylisocitrate dehydratase: LV716_01760. Then: Isocitrate <=> cis-Aconitate + H2O (R01900, EC 4.2.1.3). Catalysed by aconitate hydratase A / 2-methylisocitrate dehydratase: LV716_01760. Alternatively: Citrate <=> Isocitrate (R01324, EC 4.2.1.3). Catalysed by aconitate hydratase A / 2-methylisocitrate dehydratase: LV716_01760.
3) Isocitrate <=> 2-Oxoglutarate. Isocitrate + NADP+ <=> Oxalosuccinate + NADPH + H+ (R01899, EC 1.1.1.42). Catalysed by isocitrate dehydrogenase: LV716_09755, LV716_15050. Then: Oxalosuccinate <=> 2-Oxoglutarate + CO2 (R00268, EC 1.1.1.42). Catalysed by isocitrate dehydrogenase: LV716_09755, LV716_15050. Alternatively: Isocitrate + NADP+ <=> 2-Oxoglutarate + CO2 + NADPH + H+ (R00267, EC 1.1.1.42). Catalysed by isocitrate dehydrogenase: LV716_09755, LV716_15050.
4) 2-Oxoglutarate + Enzyme N6-(lipoyl)lysine => [Dihydrolipoyllysine-residue succinyltransferase] S-succinyldihydrolipoyllysine. 2-Oxoglutarate + Thiamin diphosphate <=> 3-Carboxy-1-hydroxypropyl-ThPP + CO2 (R00621, EC 1.2.4.2). Catalysed by 2-oxoglutarate dehydrogenase E1 component: LV716_04395. Then: 3-Carboxy-1-hydroxypropyl-ThPP + Enzyme N6-(lipoyl)lysine <=> [Dihydrolipoyllysine-residue succinyltransferase] S-succinyldihydrolipoyllysine + Thiamin diphosphate (R03316, EC 1.2.4.2). Catalysed by 2-oxoglutarate dehydrogenase E1 component: LV716_04395. Alternatively: 2-Oxoglutarate + Enzyme N6-(lipoyl)lysine <=> [Dihydrolipoyllysine-residue succinyltransferase] S-succinyldihydrolipoyllysine + CO2 (R01700, EC 1.2.4.2). Catalysed by 2-oxoglutarate dehydrogenase E1 component: LV716_04395.
5) [Dihydrolipoyllysine-residue succinyltransferase] S-succinyldihydrolipoyllysine => Succinyl-CoA + Enzyme N6-(dihydrolipoyl)lysine. Succinyl-CoA + Enzyme N6-(dihydrolipoyl)lysine <=> CoA + [Dihydrolipoyllysine-residue succinyltransferase] S-succinyldihydrolipoyllysine (R02570, EC 2.3.1.61). Catalysed by 2-oxoglutarate dehydrogenase E2 component (dihydrolipoamide succinyltransferase): LV716_01900, odhB (LV716_04390).
6) Enzyme N6-(dihydrolipoyl)lysine <=> Enzyme N6-(lipoyl)lysine. Enzyme N6-(dihydrolipoyl)lysine + NAD+ <=> Enzyme N6-(lipoyl)lysine + NADH + H+ (R07618, EC 1.8.1.4). Catalysed by dihydrolipoyl dehydrogenase: lpdA (LV716_00695), lpdA (LV716_15630).
7) Succinyl-CoA <=> Succinate. ATP + Succinate + CoA <=> ADP + Orthophosphate + Succinyl-CoA (R00405, EC 6.2.1.5). Catalysed by succinyl-CoA synthetase alpha subunit: sucD (LV716_16910); succinyl-CoA synthetase beta subunit: sucC (LV716_13055).
8) Succinate <=> Fumarate. Quinone + Succinate <=> Hydroquinone + Fumarate (R02164, EC 1.3.5.1). Catalysed by succinate dehydrogenase flavoprotein subunit: LV716_01560, LV716_07055; succinate dehydrogenase iron-sulfur subunit: LV716_01565, LV716_07060; succinate dehydrogenase cytochrome b subunit: LV716_01555, LV716_07050.
9) Fumarate <=> (S)-Malate. (S)-Malate <=> Fumarate + H2O (R01082, EC 4.2.1.2). Catalysed by fumarate hydratase, class II: fumC (LV716_17410).
10) (S)-Malate <=> Oxaloacetate. (S)-Malate + NAD+ <=> Oxaloacetate + NADH + H+ (R00342, EC 1.1.1.37). Catalysed by malate dehydrogenase: mdh (LV716_12300).

## Valine/isoleucine biosynthesis, pyruvate => valine / 2-oxobutanoate => isoleucine (module M00019, complete in this genome)
1) Pyruvate <=> (S)-2-Acetolactate. (S)-2-Acetolactate + CO2 <=> 2 Pyruvate (R00226, EC 2.2.1.6). Catalysed by acetolactate synthase I/II/III large subunit: ilvB (LV716_15715); acetolactate synthase I/III small subunit: ilvN (LV716_15725).
2) (S)-2-Acetolactate <=> 3-Hydroxy-3-methyl-2-oxobutanoic acid (R05071, EC 1.1.1.86). Catalysed by ketol-acid reductoisomerase: ilvC (LV716_15730).
3) 3-Hydroxy-3-methyl-2-oxobutanoic acid => (R)-2,3-Dihydroxy-3-methylbutanoate. (R)-2,3-Dihydroxy-3-methylbutanoate + NADP+ <=> 3-Hydroxy-3-methyl-2-oxobutanoic acid + NADPH + H+ (R04440, EC 1.1.1.86). Catalysed by ketol-acid reductoisomerase: ilvC.
* Alternative to steps 2-3: (S)-2-Acetolactate => (R)-2,3-Dihydroxy-3-methylbutanoate. (R)-2,3-Dihydroxy-3-methylbutanoate + NADP+ <=> (S)-2-Acetolactate + NADPH + H+ (R04439, EC 1.1.1.86). Catalysed by ketol-acid reductoisomerase: ilvC.
4) (R)-2,3-Dihydroxy-3-methylbutanoate <=> 3-Methyl-2-oxobutanoic acid. (R)-2,3-Dihydroxy-3-methylbutanoate <=> 3-Methyl-2-oxobutanoic acid + H2O (R04441, EC 4.2.1.9). Catalysed by dihydroxy-acid dehydratase: ilvD (LV716_15710).
5) 3-Methyl-2-oxobutanoic acid <=> L-Valine. L-Valine + 2-Oxoglutarate <=> 3-Methyl-2-oxobutanoic acid + L-Glutamate (R01214, EC 2.6.1.42). Catalysed by branched-chain amino acid aminotransferase: LV716_12715, LV716_17720.
6) New starting compound: 2-Oxobutanoate <=> (S)-2-Aceto-2-hydroxybutanoate. Pyruvate + 2-Oxobutanoate <=> (S)-2-Aceto-2-hydroxybutanoate + CO2 (R08648, EC 2.2.1.6). Catalysed by acetolactate synthase I/II/III large subunit: ilvB; acetolactate synthase I/III small subunit: ilvN.
7) (S)-2-Aceto-2-hydroxybutanoate <=> (R)-3-Hydroxy-3-methyl-2-oxopentanoate (R05069, EC 1.1.1.86). Catalysed by ketol-acid reductoisomerase: ilvC.
8) (R)-3-Hydroxy-3-methyl-2-oxopentanoate => (R)-2,3-Dihydroxy-3-methylpentanoate. (R)-2,3-Dihydroxy-3-methylpentanoate + NADP+ <=> (R)-3-Hydroxy-3-methyl-2-oxopentanoate + NADPH + H+ (R05068, EC 1.1.1.86). Catalysed by ketol-acid reductoisomerase: ilvC.
9) (R)-2,3-Dihydroxy-3-methylpentanoate <=> (S)-3-Methyl-2-oxopentanoic acid. (R)-2,3-Dihydroxy-3-methylpentanoate <=> (S)-3-Methyl-2-oxopentanoic acid + H2O (R05070, EC 4.2.1.9). Catalysed by dihydroxy-acid dehydratase: ilvD.
10) (S)-3-Methyl-2-oxopentanoic acid <=> L-Isoleucine. L-Isoleucine + 2-Oxoglutarate <=> (S)-3-Methyl-2-oxopentanoic acid + L-Glutamate (R02199, EC 2.6.1.42). Catalysed by branched-chain amino acid aminotransferase: LV716_12715, LV716_17720.

## De novo purine biosynthesis, PRPP + glutamine => IMP (module M00048, complete in this genome)
1) 5-Phospho-alpha-D-ribose 1-diphosphate + L-Glutamine <=> 5-Phosphoribosylamine. 5-Phosphoribosylamine + Diphosphate + L-Glutamate <=> L-Glutamine + 5-Phospho-alpha-D-ribose 1-diphosphate + H2O (R01072, EC 2.4.2.14). Catalysed by amidophosphoribosyltransferase: LV716_08565.
2) 5-Phosphoribosylamine <=> 5'-Phosphoribosylglycinamide. ATP + 5-Phosphoribosylamine + Glycine <=> ADP + Orthophosphate + 5'-Phosphoribosylglycinamide (R04144, EC 6.3.4.13). Catalysed by phosphoribosylamine---glycine ligase: purD (LV716_07435).
3) 5'-Phosphoribosylglycinamide <=> 5'-Phosphoribosyl-N-formylglycinamide. 10-Formyltetrahydrofolate + 5'-Phosphoribosylglycinamide <=> Tetrahydrofolate + 5'-Phosphoribosyl-N-formylglycinamide (R04325, EC 2.1.2.2). Catalysed by phosphoribosylglycinamide formyltransferase 1: purN (LV716_08580).
4) 5'-Phosphoribosyl-N-formylglycinamide <=> 2-(Formamido)-N1-(5'-phosphoribosyl)acetamidine. ATP + 5'-Phosphoribosyl-N-formylglycinamide + L-Glutamine + H2O <=> ADP + Orthophosphate + 2-(Formamido)-N1-(5'-phosphoribosyl)acetamidine + L-Glutamate (R04463, EC 6.3.5.3). Catalysed by phosphoribosylformylglycinamidine synthase: purL (LV716_14665).
5) 2-(Formamido)-N1-(5'-phosphoribosyl)acetamidine <=> Aminoimidazole ribotide. ATP + 2-(Formamido)-N1-(5'-phosphoribosyl)acetamidine <=> ADP + Orthophosphate + Aminoimidazole ribotide (R04208, EC 6.3.3.1). Catalysed by phosphoribosylformylglycinamidine cyclo-ligase: LV716_12575.
6) Aminoimidazole ribotide <=> 5-Carboxyamino-1-(5-phospho-D-ribosyl)imidazole. ATP + Aminoimidazole ribotide + HCO3- <=> ADP + Orthophosphate + 5-Carboxyamino-1-(5-phospho-D-ribosyl)imidazole (R07404, EC 6.3.4.18). Catalysed by 5-(carboxyamino)imidazole ribonucleotide synthase: LV716_11610.
7) 5-Carboxyamino-1-(5-phospho-D-ribosyl)imidazole <=> 1-(5-Phospho-D-ribosyl)-5-amino-4-imidazolecarboxylate (R07405, EC 5.4.99.18). Catalysed by 5-(carboxyamino)imidazole ribonucleotide mutase: purE (LV716_11605).
8) 1-(5-Phospho-D-ribosyl)-5-amino-4-imidazolecarboxylate <=> 1-(5'-Phosphoribosyl)-5-amino-4-(N-succinocarboxamide)-imidazole. ATP + 1-(5-Phospho-D-ribosyl)-5-amino-4-imidazolecarboxylate + L-Aspartate <=> ADP + Orthophosphate + 1-(5'-Phosphoribosyl)-5-amino-4-(N-succinocarboxamide)-imidazole (R04591, EC 6.3.2.6). Catalysed by phosphoribosylaminoimidazole-succinocarboxamide synthase: LV716_17800.
9) 1-(5'-Phosphoribosyl)-5-amino-4-(N-succinocarboxamide)-imidazole <=> 1-(5'-Phosphoribosyl)-5-amino-4-imidazolecarboxamide. 1-(5'-Phosphoribosyl)-5-amino-4-(N-succinocarboxamide)-imidazole <=> Fumarate + 1-(5'-Phosphoribosyl)-5-amino-4-imidazolecarboxamide (R04559, EC 4.3.2.2). Catalysed by adenylosuccinate lyase: purB (LV716_14890).
10) 1-(5'-Phosphoribosyl)-5-amino-4-imidazolecarboxamide <=> 1-(5'-Phosphoribosyl)-5-formamido-4-imidazolecarboxamide. 10-Formyltetrahydrofolate + 1-(5'-Phosphoribosyl)-5-amino-4-imidazolecarboxamide <=> Tetrahydrofolate + 1-(5'-Phosphoribosyl)-5-formamido-4-imidazolecarboxamide (R04560, EC 2.1.2.3). Catalysed by phosphoribosylaminoimidazolecarboxamide formyltransferase / IMP cyclohydrolase: purH (LV716_10570).
11) 1-(5'-Phosphoribosyl)-5-formamido-4-imidazolecarboxamide <=> IMP. IMP + H2O <=> 1-(5'-Phosphoribosyl)-5-formamido-4-imidazolecarboxamide (R01127, EC 3.5.4.10). Catalysed by phosphoribosylaminoimidazolecarboxamide formyltransferase / IMP cyclohydrolase: purH.

## Glycolysis (Embden-Meyerhof pathway), glucose => pyruvate (module M00001, complete in this genome)
1) alpha-D-Glucose <=> alpha-D-Glucose 6-phosphate. ATP + alpha-D-Glucose <=> ADP + alpha-D-Glucose 6-phosphate (R01786, EC 2.7.1.2). Catalysed by glucokinase: LV716_04465. Alternatively: Polyphosphate + alpha-D-Glucose <=> Polyphosphate + alpha-D-Glucose 6-phosphate (R02189, EC 2.7.1.63). Catalysed by polyphosphate glucokinase: LV716_12230.
2) alpha-D-Glucose 6-phosphate <=> D-Fructose 6-phosphate. Reaction R13199 (pgi), as in step 9 of module M00004.
3) D-Fructose 6-phosphate <=> D-Fructose 1,6-bisphosphate. ATP + D-Fructose 6-phosphate <=> ADP + D-Fructose 1,6-bisphosphate (R00756, EC 2.7.1.11). Catalysed by 6-phosphofructokinase 1: LV716_04440.
4) D-Fructose 1,6-bisphosphate <=> Glycerone phosphate + D-Glyceraldehyde 3-phosphate (R01068, EC 4.1.2.13). Catalysed by fructose-bisphosphate aldolase, class II: fbaA (LV716_02905).
5) Glycerone phosphate <=> D-Glyceraldehyde 3-phosphate. D-Glyceraldehyde 3-phosphate <=> Glycerone phosphate (R01015, EC 5.3.1.1). Catalysed by triosephosphate isomerase (TIM): tpiA (LV716_12470).
6) D-Glyceraldehyde 3-phosphate <=> 3-Phospho-D-glyceroyl phosphate. D-Glyceraldehyde 3-phosphate + Orthophosphate + NAD+ <=> 3-Phospho-D-glyceroyl phosphate + NADH + H+ (R01061, EC 1.2.1.12). Catalysed by glyceraldehyde 3-phosphate dehydrogenase (phosphorylating): gap (LV716_02460), LV716_15080, gap (LV716_18150).
7) 3-Phospho-D-glyceroyl phosphate <=> 3-Phospho-D-glycerate. ATP + 3-Phospho-D-glycerate <=> ADP + 3-Phospho-D-glyceroyl phosphate (R01512, EC 2.7.2.3). Catalysed by phosphoglycerate kinase: LV716_07560.
8) 3-Phospho-D-glycerate <=> 2-Phospho-D-glycerate. 2-Phospho-D-glycerate <=> 3-Phospho-D-glycerate (R01518, EC 5.4.2.12). Catalysed by 2,3-bisphosphoglycerate-independent phosphoglycerate mutase: gpmI (LV716_02730).
9) 2-Phospho-D-glycerate <=> Phosphoenolpyruvate. 2-Phospho-D-glycerate <=> Phosphoenolpyruvate + H2O (R00658, EC 4.2.1.11). Catalysed by enolase 1/2/3: eno (LV716_11945).
10) Phosphoenolpyruvate <=> Pyruvate. ATP + Pyruvate <=> ADP + Phosphoenolpyruvate (R00200, EC 2.7.1.40). Catalysed by pyruvate kinase: pyk (LV716_08605), LV716_10430, LV716_10950.

## Histidine biosynthesis, PRPP => histidine (module M00026, complete in this genome)
1) 5-Phospho-alpha-D-ribose 1-diphosphate <=> 1-(5-Phospho-D-ribosyl)-ATP. 1-(5-Phospho-D-ribosyl)-ATP + Diphosphate <=> ATP + 5-Phospho-alpha-D-ribose 1-diphosphate (R01071, EC 2.4.2.17). Catalysed by ATP phosphoribosyltransferase: hisG (LV716_16890).
2) 1-(5-Phospho-D-ribosyl)-ATP <=> Phosphoribosyl-AMP. 1-(5-Phospho-D-ribosyl)-ATP + H2O <=> Phosphoribosyl-AMP + Diphosphate (R04035, EC 3.6.1.31). Catalysed by phosphoribosyl-AMP cyclohydrolase / phosphoribosyl-ATP pyrophosphohydrolase: hisIE (LV716_16845).
3) Phosphoribosyl-AMP <=> 5-(5-Phospho-D-ribosylaminoformimino)-1-(5-phosphoribosyl)-imidazole-4-carboxamide. Phosphoribosyl-AMP + H2O <=> 5-(5-Phospho-D-ribosylaminoformimino)-1-(5-phosphoribosyl)-imidazole-4-carboxamide (R04037, EC 3.5.4.19). Catalysed by phosphoribosyl-AMP cyclohydrolase / phosphoribosyl-ATP pyrophosphohydrolase: hisIE.
4) 5-(5-Phospho-D-ribosylaminoformimino)-1-(5-phosphoribosyl)-imidazole-4-carboxamide <=> N-(5'-Phospho-D-1'-ribulosylformimino)-5-amino-1-(5''-phospho-D-ribosyl)-4-imidazolecarboxamide (R04640, EC 5.3.1.16). Catalysed by phosphoribosylformimino-5-aminoimidazole carboxamide ribotide isomerase: LV716_16865.
5) N-(5'-Phospho-D-1'-ribulosylformimino)-5-amino-1-(5''-phospho-D-ribosyl)-4-imidazolecarboxamide <=> D-erythro-1-(Imidazol-4-yl)glycerol 3-phosphate. N-(5'-Phospho-D-1'-ribulosylformimino)-5-amino-1-(5''-phospho-D-ribosyl)-4-imidazolecarboxamide + L-Glutamine <=> D-erythro-1-(Imidazol-4-yl)glycerol 3-phosphate + 1-(5'-Phosphoribosyl)-5-amino-4-imidazolecarboxamide + L-Glutamate (R04558, EC 4.3.2.10). Catalysed by imidazole glycerol-phosphate synthase subunit HisF: hisF (LV716_16850); imidazole glycerol-phosphate synthase subunit HisH: hisH (LV716_16870).
6) D-erythro-1-(Imidazol-4-yl)glycerol 3-phosphate <=> 3-(Imidazol-4-yl)-2-oxopropyl phosphate. D-erythro-1-(Imidazol-4-yl)glycerol 3-phosphate <=> 3-(Imidazol-4-yl)-2-oxopropyl phosphate + H2O (R03457, EC 4.2.1.19). Catalysed by imidazoleglycerol-phosphate dehydratase / histidinol-phosphatase: hisB (LV716_16875).
7) 3-(Imidazol-4-yl)-2-oxopropyl phosphate <=> L-Histidinol phosphate. L-Histidinol phosphate + 2-Oxoglutarate <=> 3-(Imidazol-4-yl)-2-oxopropyl phosphate + L-Glutamate (R03243, EC 2.6.1.9). Catalysed by histidinol-phosphate aminotransferase: LV716_04260, LV716_08790, LV716_15670, hisC (LV716_16880).
8) L-Histidinol phosphate <=> L-Histidinol. L-Histidinol phosphate + H2O <=> L-Histidinol + Orthophosphate (R03013, EC 3.1.3.15). Catalysed by imidazoleglycerol-phosphate dehydratase / histidinol-phosphatase: hisB.
9) L-Histidinol <=> L-Histidinal. L-Histidinol + NAD+ <=> L-Histidinal + NADH + H+ (R03012, EC 1.1.1.23). Catalysed by histidinol dehydrogenase: hisD (LV716_16885).
10) L-Histidinal <=> L-Histidine. L-Histidinal + H2O + NAD+ <=> L-Histidine + NADH + H+ (R01163, EC 1.1.1.23). Catalysed by histidinol dehydrogenase: hisD.

## Lysine biosynthesis, DAP aminotransferase pathway, aspartate => lysine (module M00527, complete in this genome)
1) L-Aspartate <=> 4-Phospho-L-aspartate. ATP + L-Aspartate <=> ADP + 4-Phospho-L-aspartate (R00480, EC 2.7.2.4). Catalysed by aspartate kinase: LV716_05690; bifunctional aspartokinase / homoserine dehydrogenase 1: thrA (LV716_00340), thrA (LV716_03505).
2) 4-Phospho-L-aspartate <=> L-Aspartate 4-semialdehyde. L-Aspartate 4-semialdehyde + Orthophosphate + NADP+ <=> 4-Phospho-L-aspartate + NADPH + H+ (R02291, EC 1.2.1.11). Catalysed by aspartate-semialdehyde dehydrogenase: LV716_08140.
3) L-Aspartate 4-semialdehyde <=> (2S,4S)-4-Hydroxy-2,3,4,5-tetrahydrodipicolinate. L-Aspartate 4-semialdehyde + Pyruvate <=> (2S,4S)-4-Hydroxy-2,3,4,5-tetrahydrodipicolinate + H2O (R10147, EC 4.3.3.7). Catalysed by 4-hydroxy-tetrahydrodipicolinate synthase: dapA (LV716_15200).
4) (2S,4S)-4-Hydroxy-2,3,4,5-tetrahydrodipicolinate <=> 2,3,4,5-Tetrahydrodipicolinate. 2,3,4,5-Tetrahydrodipicolinate + NAD+ + H2O <=> (2S,4S)-4-Hydroxy-2,3,4,5-tetrahydrodipicolinate + NADH + H+ (R04198, EC 1.17.1.8). Catalysed by 4-hydroxy-tetrahydrodipicolinate reductase: dapB (LV716_13610). Alternatively: 2,3,4,5-Tetrahydrodipicolinate + NADP+ + H2O <=> (2S,4S)-4-Hydroxy-2,3,4,5-tetrahydrodipicolinate + NADPH + H+ (R04199, EC 1.17.1.8). Catalysed by 4-hydroxy-tetrahydrodipicolinate reductase: dapB.
5) 2,3,4,5-Tetrahydrodipicolinate <=> LL-2,6-Diaminoheptanedioate. LL-2,6-Diaminoheptanedioate + 2-Oxoglutarate <=> 2,3,4,5-Tetrahydrodipicolinate + L-Glutamate + H2O (R07613, EC 2.6.1.83). Catalysed by LL-diaminopimelate aminotransferase: LV716_03390.
6) LL-2,6-Diaminoheptanedioate <=> meso-2,6-Diaminoheptanedioate (R02735, EC 5.1.1.7). Catalysed by diaminopimelate epimerase: dapF (LV716_15090).
7) meso-2,6-Diaminoheptanedioate <=> L-Lysine. meso-2,6-Diaminoheptanedioate <=> L-Lysine + CO2 (R00451, EC 4.1.1.20). Catalysed by diaminopimelate decarboxylase: lysA (LV716_13045).

## Deoxyribonucleotide biosynthesis, ADP/GDP/CDP/UDP => dATP/dGTP/dCTP/dUTP (module M00053, complete in this genome)
1) ADP <=> dADP. dADP + Thioredoxin disulfide + H2O <=> Thioredoxin + ADP (R02017, EC 1.17.4.1). Catalysed by ribonucleoside-diphosphate reductase alpha chain: LV716_06625, LV716_08440; ribonucleoside-diphosphate reductase beta chain: LV716_06630, LV716_08445.
2) dADP <=> dATP. ATP + dADP <=> ADP + dATP (R01137, EC 2.7.4.6). Catalysed by nucleoside-diphosphate kinase: LV716_13535.
3) New starting compound: GDP <=> dGDP. dGDP + Thioredoxin disulfide + H2O <=> GDP + Thioredoxin (R02019, EC 1.17.4.1). Catalysed by ribonucleoside-diphosphate reductase alpha chain: LV716_06625, LV716_08440; ribonucleoside-diphosphate reductase beta chain: LV716_06630, LV716_08445.
4) dGDP <=> dGTP. ATP + dGDP <=> ADP + dGTP (R01857, EC 2.7.4.6). Catalysed by nucleoside-diphosphate kinase: LV716_13535.
5) New starting compound: CDP <=> dCDP. dCDP + Thioredoxin disulfide + H2O <=> Thioredoxin + CDP (R02024, EC 1.17.4.1). Catalysed by ribonucleoside-diphosphate reductase alpha chain: LV716_06625, LV716_08440; ribonucleoside-diphosphate reductase beta chain: LV716_06630, LV716_08445.
6) dCDP <=> dCTP. ATP + dCDP <=> ADP + dCTP (R02326, EC 2.7.4.6). Catalysed by nucleoside-diphosphate kinase: LV716_13535.
7) New starting compound: UDP <=> dUDP. dUDP + Thioredoxin disulfide + H2O <=> Thioredoxin + UDP (R02018, EC 1.17.4.1). Catalysed by ribonucleoside-diphosphate reductase alpha chain: LV716_06625, LV716_08440; ribonucleoside-diphosphate reductase beta chain: LV716_06630, LV716_08445.
8) dUDP <=> dUTP. ATP + dUDP <=> ADP + dUTP (R02331, EC 2.7.4.6). Catalysed by nucleoside-diphosphate kinase: LV716_13535.

## Gluconeogenesis, oxaloacetate => fructose-6P (module M00003, complete in this genome)
1) Oxaloacetate <=> Phosphoenolpyruvate. ATP + Oxaloacetate <=> ADP + Phosphoenolpyruvate + CO2 (R00341, EC 4.1.1.49). Catalysed by phosphoenolpyruvate carboxykinase (ATP): pckA (LV716_04445), pckA (LV716_09865).
2) Phosphoenolpyruvate <=> 2-Phospho-D-glycerate. Reaction R00658 (eno), as in step 9 of module M00001.
3) 2-Phospho-D-glycerate <=> 3-Phospho-D-glycerate. Reaction R01518 (gpmI), as in step 8 of module M00001.
4) 3-Phospho-D-glycerate <=> 3-Phospho-D-glyceroyl phosphate. Reaction R01512 (LV716_07560), as in step 7 of module M00001.
5) 3-Phospho-D-glyceroyl phosphate <=> D-Glyceraldehyde 3-phosphate. Reaction R01061 (gap, LV716_15080), as in step 6 of module M00001.
